One subsystem of GCA_006742065.1 (dienerlab/2026_strain_course), a genome-scale metabolic model of an organism or community that the file does not name: 3 reactions and 1 gene.

1. 3-oxoadipate:NAD+ oxidoreductase, EC 1.3.1.32
   H+ + NADH + Maleylacetate => NAD + 3-Oxoadipate  (cytosol)
   Genes: AP019716_1_2358

2. 3-oxoadipate:NADP+ oxidoreductase, EC 1.3.1.32
   H+ + NADPH + Maleylacetate => NADP + 3-Oxoadipate  (cytosol)
   Genes: AP019716_1_2358

3. maleylacetate reductase, EC 1.3.1.32
   H+ + NADH + 5-Methylmaleylacetate => NAD + 2-Methyl-3-oxoadipate  (cytosol)
   Genes: AP019716_1_2358

Subsystem: 3-chlorocatechol degradation II (ortho)